Rhodoferax_mEmC_5_nex (diana-sz/community_ecms): genome-scale metabolic model of an organism or community that the file does not name
File Rhodoferax_mEmC_5_nex.xml in the GitHub repository diana-sz/community_ecms.

The model has 771 reactions, 786 metabolites and 0 genes. Metabolites by compartment: cytosol 717, extracellular space 69.

Subsystems (reactions, genes):
- [array([], dtype='<U1')]: 771, 0

Biomass reaction R.ferrireducens Biomass Equation: 0.00034 4-Hydroxy-benzyl alcohol + 0.02724 adphep-L,D + 0.524064 L-Alanyl-tRNA(Ala) + 0.300192 L-Arginyl-tRNA(Arg) + 0.244224 L-Asparaginyl-tRNA(Asn) + 0.244224 L-Aspartyl-tRNA(Asp) + 60.7413 ATP C10H12N5O13P3 + 0.01816 CDPethanolamine + 0.02724 CMP-3-deoxy-D-manno-octulosonate + 0.000345 Coenzyme A + 0.13132 CTP C9H12N3O14P3 + 0.091584 L-Cysteinyl-tRNA(Cys) + 0.026 DATP C10H12N5O12P3 + 0.026 DCTP C9H12N3O13P3 + 0.026 DGTP C10H12N5O13P3 + 0.026 DTTP C10H13N2O14P3 + 0.00069 Flavin adenine dinucleotide oxidized + 0.269664 L-Glutaminyl-tRNA(Gln) + 0.269664 L-Glutamyl-tRNA(Glu) + 0.1598 Glycogen C6H10O5 + 0.269664 Glycyl-tRNA(Gly) + 10.3861 GTP C10H12N5O14P3 + 70.7466 H2O + 3.4e-05 Heme O + 0.096672 L-Histidyl-tRNA(His) + 0.00102 4-hydroxy-5-methyl-3(2H)-furanone + 0.295104 L-Isoleucyl-tRNA(Ile) + 0.45792 L-Leucyl-tRNA(Leu) + 0.00908 KDO(2)-lipid (A) + 0.351072 L-Lysine-tRNA (Lys) + 0.157728 L-Methionyl-tRNA (Met) + 0.0022 Nicotinamide adenine dinucleotide - reduced + 0.0017 Nicotinamide adenine dinucleotide phosphate - reduced + 0.02614 Peptidoglycan subunit of Escherichia coli + 0.188256 L-Phenylalanyl-tRNA(Phe) + 0.00256 plipid_Eco + 0.223872 L-Prolyl-tRNA(Pro) + 0.03527 Putrescine + 3.4e-05 Pyridoxal 5'-phosphate + 0.218784 L-Seryl-tRNA(Ser) + 0.00713 Spermidine + 0.05 5,6,7,8-Tetrahydrofolate + 0.00034 Thiamine diphosphate + 0.259488 L-Threonyl-tRNA(Thr) + 0.055968 L-Tryptophanyl-tRNA(Trp) + 0.142464 L-Tyrosyl-tRNA(Tyr) + 0.00034 ubq8h2 + 0.02116 UDPglucose + 0.144452 UTP C9H11N2O15P3 + 0.43248 L-Valyl-tRNA(Val) => 60.5978 ADP C10H12N5O10P2 + 0.01816 CDP C9H12N3O11P2 + 0.02724 CMP + 10.176 GDP C10H12N5O11P2 + 75.9305 H+ + 70.7466 Phosphate + 0.7606 Diphosphate + 0.524064 TRNA(Ala) + 0.300192 TRNA(Arg) + 0.244224 TRNA Asn C10H17O10PR2 + 0.244224 TRNA(Asp) + 0.091584 TRNA(Cys) + 0.269664 TRNA(Gln) + 0.269664 TRNA (Glu) + 0.269664 TRNA(Gly) + 0.096672 TRNA(His) + 0.295104 TRNA(Ile) + 0.45792 TRNA(Leu) + 0.351072 TRNA(Lys) + 0.157728 TRNA(Met) + 0.188256 TRNA(Phe) + 0.223872 TRNA(Pro) + 0.218784 TRNA(Ser) + 0.259488 TRNA(Thr) + 0.055968 TRNA(Trp) + 0.142464 TRNA(Tyr) + 0.43248 TRNA(Val) + 0.01816 UDP C9H11N2O12P2